bg11-EX_photon_e478.046-treatment_6h_39Context_Model (extrevaro/e-merlin): genome-scale metabolic model of an organism or community that the file does not name
File bg11-EX_photon_e478.046-treatment_6h_39Context_Model.xml in the GitHub repository extrevaro/e-merlin.

The model has 691 reactions, 795 metabolites and 650 genes. Metabolites by compartment: cytosol 680, periplasm 56, extracellular space 49, thylakoid lumen 10.
The model file names no subsystems; reactions are grouped by the subsystem or pathway that their identifiers have in BiGG, VMH, KEGG or MetaCyc, so a group may be only a fragment of its pathway.

Subsystems (reactions, genes):
- Cell Envelope Biosynthesis: 68, 30
- Cofactor and Prosthetic Group Biosynthesis: 68, 69
- Nucleotide Salvage Pathway: 33, 27
- Arginine and proline metabolism: 30, 25
- Fatty acid biosynthesis: 30, 9
- Glycerophospholipid metabolism: 25, 7
- Galactolipids metabolism: 23, 2
- Glycolysis / Gluconeogenesis: 22, 32
- Purine and Pyrimidine Biosynthesis: 20, 20
- Exchange and demand reactions: 19, 0
- Tyrosine, Tryptophan, and Phenylalanine Metabolism: 19, 21
- Porphyrin and chlorophyll metabolism: 19, 18
- Transport, Outer Membrane Porin: 19, 10
- Valine, leucine, and isoleucine metabolism: 17, 13
- Alternate Carbon Metabolism: 16, 19
- Inorganic Ion Transport and Metabolism: 14, 48
- Carotenoid biosynthesis: 13, 7
- Threonine and Lysine Metabolism: 12, 12
- Pentose phosphate pathway: 12, 13
- Histidine metabolism: 11, 13
- Photosynthesis: 10, 87
- tRNA charging: 10, 12
- Folate Metabolism: 10, 9
- Oxidative Phosphorylation: 10, 27
- Sulfolipid Biosynthesis: 10, 2
- Transport, Inner Membrane: 9, 28
- Ubiquinone and other pterpenoids biosynthesis: 7, 5
- Citric Acid Cycle: 6, 7
- Cysteine Metabolism: 6, 7
- Transport: 6, 25
- Pyruvate metabolism: 5, 5
- Nitrogen metabolism: 5, 5
- Methionine Metabolism: 5, 3
- Glycine and Serine Metabolism: 5, 5
- Lipopolysaccharide Biosynthesis / Recycling: 5, 5
- Alanine and Aspartate Metabolism: 4, 5
- Membrane Lipid Metabolism: 4, 8
- Vitamins and Cofactor Biosynthesis: 4, 2
- Glutamate metabolism: 4, 6
- Amino Acid Metabolism: 3, 3
- Terpenoid backbone biosynthesis: 3, 2
- Glyoxylate Metabolism: 3, 6
- Anaplerotic Reactions: 3, 3
- Glyoxylate and dicarboxylate metabolism: 3, 3
- Tyrosine metabolism: 2, 2
- Heme Degradation: 2, 3
- cyanophycin metabolism: 2, 2
- PHB byosynthesis: 2, 3
- Fructose and mannose metabolism: 2, 4
- Riboflavin metabolism: 2, 2
- NAD Metabolism: 2, 2
- Methylglyoxal Metabolism: 2, 2
- Cofactor biosynthesis: Vitamin B12: 2, 4
- Gluconeogenesis: 2, 2
- Peptidoglycan biosynthesis: 2, 3
- Polyprenyl Metabolism: 2, 1
- Transport: Thylakoid Membrane: 2, 1
- Glycogen and sucrose metabolism: 2, 2
- Steroid biosynthesis: 2, 1
- beta-Alanine metabolism: 1, 1
- Tryptophan metabolism: 1, 1
- ROS Detoxification: 1, 1
- Cofactor and Prosthetic Group Biosynthesis, Porphyrin and Chlorophyll Metabolism: 1, 2
- Nucleotide Metabolism: 1, 1
- IMP Biosynthesis: 1, 2
- Folate biosynthesis: 1, 1
- Glycerolipid metabolism: 1, 1
- Cholesterol metabolism: 1, 1
- Hydrogen production: 1, 5
- Butanoate metabolism: 1, 2
- Inositol phosphate metabolism: 1, 2
- Starch and sucrose metabolism: 1, 1
- Carbon fixation: 1, 2
- Pyrimidine metabolism: 1, 2
- Central Metabolism: 1, 2
- Nucleotides: 1, 1
- Sulfur Cysteine and methionine metabolism: 1, 1
- Terpenoid Biosynthesis: 1, 1
- UREA CYCLE: 1, 7
- Phylloquinone biosynthesis: 1, 1
- Intracellular source/sink: 1, 0
- Biomass and maintenance functions: 1, 0
- Calvin cycle/Pentose phosphate pathway: 1, 1
- Photorespiration/Glyoxylate Degredation: 1, 1
- Amino acid metabolism: Cysteine and Methionine metabolism: 1, 1
- Intracellular demand: 1, 0
- Sterol Metabolism: 1, 1
- Phenylalanine metabolism: 1, 1
- Urea cycle/amino group metabolism: 1, 1
- Reactions with no subsystem: 1, 2

Biomass reaction Autotrophic Biomass Ecuation: 48.7499 H2O [cytosol] + 53.4862 ATP C10H12N5O13P3 [cytosol] + 0.000335 Nicotinamide adenine dinucleotide phosphate - reduced [cytosol] + 0.00011167 Nicotinamide adenine dinucleotide phosphate [cytosol] + 0.23149 L-Aspartate [cytosol] + 4.4667e-05 Nicotinamide adenine dinucleotide - reduced [cytosol] + 0.0017867 Nicotinamide adenine dinucleotide [cytosol] + 0.03327 Putrescine [cytosol] + 0.13259 GTP C10H12N5O14P3 [cytosol] + 0.000279 Acetyl-CoA [cytosol] + 0.0034222 Beta-Carotene [cytosol] + 3.1267e-05 Malonyl CoA C24H33N7O19P3S [cytosol] + 0.0029056 Zeaxanthin [cytosol] + 0.0025182 Echinenone [cytosol] + 0.27871 L-Glutamate [cytosol] + 0.000223 S-Adenosyl-L-methionine [cytosol] + 0.0001675 Coenzyme A [cytosol] + 0.090279 L-Methionine [cytosol] + 0.000223 10-Formyltetrahydrofolate [cytosol] + 0.00022333 Riboflavin C17H20N4O6 [cytosol] + 0.00022333 5,6,7,8-Tetrahydrofolate [cytosol] + 0.01136 Ammonium [cytosol] + 0.39075 L-Alanine [cytosol] + 0.25602 L-Glutamine [cytosol] + 0.021191 Chlorophyll a [cytosol] + 0.000223 Adenosylcobalamin [cytosol] + 0.0030293 Co2+ [cytosol] + 0.0015338 Digalactosyl-diacylglycerol(n-C16 1) [cytosol] + 7.8137e-05 1,2-Diacyl-3-beta-D-galactosyl-sn-glycerol (n-C18 0) [cytosol] + 0.0003552 Digalactosyl-diacylglycerol(n-C18 0) [cytosol] + 0.00072349 1,2-Diacyl-3-beta-D-galactosyl-sn-glycerol (n-C18 1) [cytosol] + 0.00046418 Digalactosyl-diacylglycerol(n-C18 1) [cytosol] + 0.00072349 1,2-Diacyl-3-beta-D-galactosyl-sn-glycerol (n-C18 1) [cytosol] + 0.13735 UTP C9H11N2O15P3 [cytosol] + 0.00046418 Digalactosyl-diacylglycerol(n-C18 1) [cytosol] + 0.1241 CTP C9H12N3O14P3 [cytosol] + 0.0096572 1,2-Diacyl-3-beta-D-galactosyl-sn-glycerol (n-C18 2) [cytosol] + 0.0053017 Digalactosyl-diacylglycerol(n-C18 2) [cytosol] + 0.014397 1,2-Diacyl-3-beta-D-galactosyl-sn-glycerol (n-C18 3) [cytosol] + 0.011532 Digalactosyl-diacylglycerol(n-C18 3) [cytosol] + 7.2349e-05 1,2-Diacyl-3-beta-D-galactosyl-sn-glycerol (n-C18 3) [cytosol] + 0.00015136 Digalactosyl-diacylglycerol(n-C18 3) [cytosol] + 0.00043409 1,2-Diacyl-3-beta-D-galactosyl-sn-glycerol (n-C18 4) [cytosol] + 0.000223 Chorismate [cytosol] + 0.00062563 Digalactosyl-diacylglycerol(n-C18 4) [cytosol] + 0.045834 L-Cysteine [cytosol] + 0.23195 L-Arginine [cytosol] + 0.1926 L-Lysine [cytosol] + 0.18658 L-Asparagine [cytosol] + 0.33982 Glycine [cytosol] + 0.0002233 5,10-Methylenetetrahydrofolate [cytosol] + 0.21031 Glycogen C6H10O5 [cytosol] + 0.024022 DCTP C9H12N3O13P3 [cytosol] + 0.030329 1,2-Diacyl-3-beta-D-galactosyl-sn-glycerol (n-C16) [cytosol] + 0.020767 Digalactosyl-diacylglycerol(n-C16) [cytosol] + 0.0017653 1,2-Diacyl-3-beta-D-galactosyl-sn-glycerol (n-C16 1) [cytosol] + 0.000223 Reduced glutathione [cytosol] + 0.0075733 Magnesium [cytosol] + 0.006816 Fe2+ [cytosol] + 0.00022333 Protoheme C34H30FeN4O4 [cytosol] + 0.000223 Heme O C49H56FeN4O5 [cytosol] + 0.0002233 Flavin adenine dinucleotide oxidized [cytosol] + 0.000223 Heme A C49H55FeN4O6 [cytosol] + 0.085649 L-Histidine [cytosol] + 0.024092 DGTP C10H12N5O13P3 [cytosol] + 0.026402 DTTP C10H13N2O14P3 [cytosol] + 0.026311 DATP C10H12N5O12P3 [cytosol] + 0.0016142 Gamma-Carotene [cytosol] + 0.28889 L-Isoleucine [cytosol] + 0.23611 L-Proline [cytosol] + 0.26713 L-Serine [cytosol] + 0.52501 L-Leucine [cytosol] + 0.025228 Peptidoglycan subunit of Synechocystis sp. PCC8603 [periplasm] + 0.025228 Lipid A Disaccharide [cytosol] + 5.353e-05 Undecaprenyl diphosphate [cytosol] + 0.0079965 Phosphatidylglycerol (dihexadecanoyl, n-C16:0) [cytosol] + 0.000223 5-Methyltetrahydrofolate [cytosol] + 0.00013632 Phosphatidylglycerol (dihexadec-9-enoyl, n-C16:1) [cytosol] + 0.00027416 Phosphatidylglycerol (dioctadecanoyl, n-C18:0) [cytosol] + 0.00051025 Phosphatidylglycerol (dioctadec-11-enoyl, n-C18:1) [cytosol] + 0.00051025 Phosphatidylglycerol (dioctadec-9-enoyl, n-C18 1) [cytosol] + 0.0051823 Phosphatidylglycerol (dioctadec-9-12-dienoyl, n-C18 2) [cytosol] + 1e-06 Phosphatidylglycerol (dioctadec-6-9-12-trienoyl, n-C18 3) [cytosol] + 0.0012947 Phosphatidylglycerol (dioctadec-9-12-15-trienoyl, n-C18 3) [cytosol] + 0.003787 Sulfate [cytosol] + 1e-06 Phosphatidylglycerol (dioctadec-6-9-12-15-tetraenoyl, n-C18 4) [cytosol] + 0.18473 L-Phenylalanine [cytosol] + 0.31019 L-Valine [cytosol] + 0.0067443 Spermidine [cytosol] + 0.0016444 Phylloquinone [cytosol] + 0.023887 Sulfoquinovosyldiacylglycerol (n-C16 0) [cytosol] + 0.0027596 Sulfoquinovosyldiacylglycerol (n-C16 1) [cytosol] + 0.00025246 Sulfoquinovosyldiacylglycerol (n-C18 3) [cytosol] + 0.00052434 Sulfoquinovosyldiacylglycerol (n-C18 0) [cytosol] + 0.0030684 Sulfoquinovosyldiacylglycerol (n-C18 1) [cytosol] + 0.0030684 Sulfoquinovosyldiacylglycerol (n-C18 1) [cytosol] + 0.0081564 Sulfoquinovosyldiacylglycerol (n-C18 2) [cytosol] + 0.00034956 Sulfoquinovosyldiacylglycerol (n-C18 3) [cytosol] + 1e-06 Sulfoquinovosyldiacylglycerol (n-C18 4) [cytosol] + 0.003787 Sodium [cytosol] + 9.8267e-05 Succinyl-CoA [cytosol] + 0.25278 L-Threonine [cytosol] + 0.13426 L-Tyrosine [cytosol] + 1.4478e-05 Gamma-Tocopherol [cytosol] + 0.00026324 Alpha-Tocopherol [cytosol] + 0.00022376 Delta-Tocopherol [cytosol] + 1.4478e-05 Beta-Tocopherol [cytosol] + 0.1692 Potassium [cytosol] + 0.071297 L-Tryptophan [cytosol] + 0.0030293 Molybdate [cytosol] + 0.006816 Iron (Fe3+) [cytosol] + 0.003029 Manganese [cytosol] + 0.003008 Copper [cytosol] + 0.003008 Zinc [cytosol] + 0.004512 Calcium [cytosol] => 53.35 ADP C10H12N5O10P2 [cytosol] + 53.35 H+ [cytosol] + 0.63107 Diphosphate [cytosol] + 53.3462 Phosphate [cytosol]